One subsystem of Path2Models BMID000000141633, a genome-scale metabolic model of Gloeobacter violaceus (strain PCC 7421): 1 reaction and 3 genes.
The model assigns no subsystems; reactions are grouped by the KEGG pathway of their KEGG reaction, so a group may be only a fragment of its pathway. Arrows are two-way because the pipeline did not curate directions.

reaction | equation | compartment | EC | gene rule | PMID
Palmitoyl-CoA hydrolase | H2O + palmitoyl-CoA ⇌ H(+) + palmitate + CoA | intracellular | 3.1.2.2, 3.1.2.22 | gll1950 or glr0435 or glr1146 | -

Subsystem: Fatty acid elongation